Transport, periplasmatic in Escherichia coli MP020980 2 (part 4 of 6)
Subsystem of AGORA2 Escherichia coli MP020980 2, a genome-scale metabolic model of Escherichia coli MP020980 2, version 2.01. It holds 1158 reactions.

578. glycine betaine diffusion extracellular to periplasm (GLYBtex)
   glycine betaine [extracellular space] ⇌ glycine betaine [periplasm]

579. Glycine betaine transport via ABC system, periplasmatic (GLYBabcpp)
   ATP [cytosol] + glycine betaine [periplasm] + Water [cytosol] → ADP [cytosol] + glycine betaine [cytosol] + proton [cytosol] + hydrogenphosphate [cytosol]

580. Glycine betaine transport via proton symport, reversible, periplasmatic (GLYBt2rpp)
   glycine betaine [periplasm] + proton [periplasm] ⇌ glycine betaine [cytosol] + proton [cytosol]

581. Glycerol 3-phosphate diffusion extracellular to periplasm (GLYC3Ptex)
   Glycerol 3-phosphate [extracellular space] ⇌ Glycerol 3-phosphate [periplasm]

582. sn-Glycerol 3-phosphate transport via ABC system, periplasmatic (GLYC3Pabcpp), EC 3.6.3.20
   ATP [cytosol] + Glycerol 3-phosphate [periplasm] + Water [cytosol] → ADP [cytosol] + Glycerol 3-phosphate [cytosol] + proton [cytosol] + hydrogenphosphate [cytosol]

583. glycerol-3-phosphate transport in via proton symport irreversible, periplasmatic (GLYC3Ptipp)
   Glycerol 3-phosphate [periplasm] + proton [periplasm] → Glycerol 3-phosphate [cytosol] + proton [cytosol]

584. glycolate diffusion extracellular to periplasm (GLYCLTtex)
   glycolate [extracellular space] ⇌ glycolate [periplasm]

585. glycolate transport via proton symport, reversible, periplasmatic (GLYCLTt2rpp)
   glycolate [periplasm] + proton [periplasm] ⇌ glycolate [cytosol] + proton [cytosol]

586. Gly-Cys diffusion extracellular to periplasm (GLYCYStex)
   Gly-Cys [extracellular space] ⇌ Gly-Cys [periplasm]

587. Gly-Cys ABC transporter, periplasmatic (GLYCYSabcpp)
   ATP [cytosol] + Gly-Cys [periplasm] + Water [cytosol] → ADP [cytosol] + Gly-Cys [cytosol] + proton [cytosol] + hydrogenphosphate [cytosol]

588. Glycerol diffusion extracellular to periplasm (GLYCtex)
   Glycerol [extracellular space] ⇌ Glycerol [periplasm]

589. Glycerol Transport via Channel, periplasmatic (GLYCtpp)
   Glycerol [cytosol] ⇌ Glycerol [periplasm]

590. Glycyl-L-glutamine diffusion extracellular to periplasm (GLYGLNtex)
   Glycyl-L-glutamine [extracellular space] ⇌ Glycyl-L-glutamine [periplasm]

591. Glycyl-L-glutamine transport via ABC system, periplasmatic (GLYGLNabcpp)
   ATP [cytosol] + Glycyl-L-glutamine [periplasm] + Water [cytosol] → ADP [cytosol] + Glycyl-L-glutamine [cytosol] + proton [cytosol] + hydrogenphosphate [cytosol]

592. Glycyl-L-glutamate diffusion extracellular to periplasm (GLYGLUtex)
   Glycyl-L-glutamate [extracellular space] ⇌ Glycyl-L-glutamate [periplasm]

593. Glycyl-L-glutamate transport via ABC system, periplasmatic (GLYGLUabcpp)
   ATP [cytosol] + Glycyl-L-glutamate [periplasm] + Water [cytosol] → ADP [cytosol] + Glycyl-L-glutamate [cytosol] + proton [cytosol] + hydrogenphosphate [cytosol]

594. Glycylleucine diffusion extracellular to periplasm (GLYLEUtex)
   Glycylleucine [extracellular space] ⇌ Glycylleucine [periplasm]

595. Transport of Glycylleucine by the Apical Pept1 Amino Acid Transporters, periplasmatic (GLYLEUPEPT1tcpp)
   Glycylleucine [periplasm] + proton [periplasm] → Glycylleucine [cytosol] + proton [cytosol]

596. Glycyl-L-methionine diffusion extracellular to periplasm (GLYMETtex)
   Glycyl-L-methionine [extracellular space] ⇌ Glycyl-L-methionine [periplasm]

597. Glycyl-L-methionine transport via ABC system, periplasmatic (GLYMETabcpp)
   ATP [cytosol] + Glycyl-L-methionine [periplasm] + Water [cytosol] → ADP [cytosol] + Glycyl-L-methionine [cytosol] + proton [cytosol] + hydrogenphosphate [cytosol]

598. Glycylphenylalanine diffusion extracellular to periplasm (GLYPHEtex)
   Glycylphenylalanine [extracellular space] ⇌ Glycylphenylalanine [periplasm]

599. Glycyl-L-phenylalanine transport via ABC system, periplasmatic (GLYPHEabcpp)
   ATP [cytosol] + Glycylphenylalanine [periplasm] + Water [cytosol] → ADP [cytosol] + Glycylphenylalanine [cytosol] + proton [cytosol] + hydrogenphosphate [cytosol]

600. Glycylproline diffusion extracellular to periplasm (GLYPROtex)
   Glycylproline [extracellular space] ⇌ Glycylproline [periplasm]

601. Glycyl-L-proline transport via ABC system, periplasmatic (GLYPROabcpp)
   ATP [cytosol] + Glycylproline [periplasm] + Water [cytosol] → ADP [cytosol] + Glycylproline [cytosol] + proton [cytosol] + hydrogenphosphate [cytosol]

602. Glycyl-L-tyrosine diffusion extracellular to periplasm (GLYTYRtex)
   Glycyl-L-tyrosine [extracellular space] ⇌ Glycyl-L-tyrosine [periplasm]

603. Glycyl-L-tyrosine transport via ABC system, periplasmatic (GLYTYRabcpp)
   ATP [cytosol] + Glycyl-L-tyrosine [periplasm] + Water [cytosol] → ADP [cytosol] + Glycyl-L-tyrosine [cytosol] + proton [cytosol] + hydrogenphosphate [cytosol]

604. Glycine diffusion extracellular to periplasm (GLYtex)
   Glycine [extracellular space] ⇌ Glycine [periplasm]

605. Glycine Reversible Transport via Proton Symport, periplasmatic (GLYt2rpp)
   Glycine [periplasm] + proton [periplasm] ⇌ Glycine [cytosol] + proton [cytosol]

606. Gemfibrozil 1-O-Beta-Glucuronide diffusion extracellular to periplasm (GMFL_GLCtex)
   Gemfibrozil 1-O-Beta-Glucuronide [extracellular space] ⇌ Gemfibrozil 1-O-Beta-Glucuronide [periplasm]

607. Glucuronate transport in via proton symport Gemfibrozil 1-O-Beta-Glucuronide, periplasmatic (GMFL_GLCt2pp)
   Gemfibrozil 1-O-Beta-Glucuronide [periplasm] + proton [periplasm] → Gemfibrozil 1-O-Beta-Glucuronide [cytosol] + proton [cytosol]

608. M3 Glucuronide diffusion extracellular to periplasm (GMFL_MIII_GLCtex)
   M3 Glucuronide [extracellular space] ⇌ M3 Glucuronide [periplasm]

609. Glucuronate transport in via proton symport M3 Glucuronide, periplasmatic (GMFL_MIII_GLCt2pp)
   M3 Glucuronide [periplasm] + proton [periplasm] → M3 Glucuronide [cytosol] + proton [cytosol]

610. beta-glucuronidase reaction product export Gemfibrozil M3 (Benzoic Acid Metabolite), periplasmatic (GMFL_MIIItepp)
   Gemfibrozil M3 (Benzoic Acid Metabolite) [cytosol] → Gemfibrozil M3 (Benzoic Acid Metabolite) [periplasm]

611. Gemfibrozil M3 (Benzoic Acid Metabolite) diffusion extracellular to periplasm (GMFL_MIIItex)
   Gemfibrozil M3 (Benzoic Acid Metabolite) [extracellular space] ⇌ Gemfibrozil M3 (Benzoic Acid Metabolite) [periplasm]

612. M2 Glucuronide diffusion extracellular to periplasm (GMFL_MII_GLCtex)
   M2 Glucuronide [extracellular space] ⇌ M2 Glucuronide [periplasm]

613. Glucuronate transport in via proton symport M2 Glucuronide, periplasmatic (GMFL_MII_GLCt2pp)
   M2 Glucuronide [periplasm] + proton [periplasm] → M2 Glucuronide [cytosol] + proton [cytosol]

614. beta-glucuronidase reaction product export Gemfibrozil M2 (Benzyl Alcohol Metabolite), periplasmatic (GMFL_MIItepp)
   Gemfibrozil M2 (Benzyl Alcohol Metabolite) [cytosol] → Gemfibrozil M2 (Benzyl Alcohol Metabolite) [periplasm]

615. Gemfibrozil M2 (Benzyl Alcohol Metabolite) diffusion extracellular to periplasm (GMFL_MIItex)
   Gemfibrozil M2 (Benzyl Alcohol Metabolite) [extracellular space] ⇌ Gemfibrozil M2 (Benzyl Alcohol Metabolite) [periplasm]

616. M1 Glucuronide diffusion extracellular to periplasm (GMFL_MI_GLCtex)
   M1 Glucuronide [extracellular space] ⇌ M1 Glucuronide [periplasm]

617. Glucuronate transport in via proton symport M1 Glucuronide, periplasmatic (GMFL_MI_GLCt2pp)
   M1 Glucuronide [periplasm] + proton [periplasm] → M1 Glucuronide [cytosol] + proton [cytosol]

618. beta-glucuronidase reaction product export Gemfibrozil M1 (4-Ring Hydroxylated Metabolite), periplasmatic (GMFL_MItepp)
   Gemfibrozil M1 (4-Ring Hydroxylated Metabolite) [cytosol] → Gemfibrozil M1 (4-Ring Hydroxylated Metabolite) [periplasm]

619. Gemfibrozil M1 (4-Ring Hydroxylated Metabolite) diffusion extracellular to periplasm (GMFL_MItex)
   Gemfibrozil M1 (4-Ring Hydroxylated Metabolite) [extracellular space] ⇌ Gemfibrozil M1 (4-Ring Hydroxylated Metabolite) [periplasm]

620. beta-glucuronidase reaction product export Gemfibrozil, periplasmatic (GMFLtepp)
   Gemfibrozil [cytosol] → Gemfibrozil [periplasm]

621. Gemfibrozil diffusion extracellular to periplasm (GMFLtex)
   Gemfibrozil [extracellular space] ⇌ Gemfibrozil [periplasm]

622. Guanosine diffusion extracellular to periplasm (GSNtex)
   Guanosine [extracellular space] ⇌ Guanosine [periplasm]

623. Guanosine Transport in via Proton Symport Reversible, periplasmatic (GSNt2rpp)
   Guanosine [periplasm] + proton [periplasm] ⇌ Guanosine [cytosol] + proton [cytosol]

624. glucuronide-thiomethyl-acetaminophen conjugate diffusion extracellular to periplasm (GTACMPtex)
   glucuronide-thiomethyl-acetaminophen conjugate [extracellular space] ⇌ glucuronide-thiomethyl-acetaminophen conjugate [periplasm]

625. Glucuronate transport in via proton symport glucuronide-thiomethyl-acetaminophen conjugate, periplasmatic (GTACMPt2pp)
   glucuronide-thiomethyl-acetaminophen conjugate [periplasm] + proton [periplasm] → glucuronide-thiomethyl-acetaminophen conjugate [cytosol] + proton [cytosol]

626. Water diffusion extracellular to periplasm (H2Otex)
   Water [extracellular space] ⇌ Water [periplasm]

627. H2O Transport via Diffusion, periplasmatic (H2Otpp)
   Water [periplasm] ⇌ Water [cytosol]

628. hydrogen transport, periplasmatic (H2tdpp)
   Hydrogen [cytosol] ⇌ Hydrogen [periplasm]

629. Hydrogen diffusion extracellular to periplasm (H2tex)
   Hydrogen [extracellular space] ⇌ Hydrogen [periplasm]

630. Hexadecanoate (n-C16:0) diffusion extracellular to periplasm (HDCAtex)
   Hexadecanoate (n-C16:0) [extracellular space] ⇌ Hexadecanoate (n-C16:0) [periplasm]

631. Hexadecanoate transport via proton symport, periplasmatic (HDCAt2pp)
   proton [periplasm] + Hexadecanoate (n-C16:0) [periplasm] → proton [cytosol] + Hexadecanoate (n-C16:0) [cytosol]

632. hexanesulfonate diffusion extracellular to periplasm (HEXStex)
   hexanesulfonate [extracellular space] ⇌ hexanesulfonate [periplasm]

633. hexanesulfonate transport via ABC system, periplasmatic (HEXSabcpp)
   ATP [cytosol] + Water [cytosol] + hexanesulfonate [periplasm] → ADP [cytosol] + proton [cytosol] + hexanesulfonate [cytosol] + hydrogenphosphate [cytosol]

634. Mercury (Hg+2) ABC transporter, periplasmatic (HG2abcpp)
   ATP [cytosol] + Water [cytosol] + Hg2+ [cytosol] → ADP [cytosol] + proton [cytosol] + Hg2+ [periplasm] + hydrogenphosphate [cytosol]

635. Hg2+ diffusion extracellular to periplasm (HG2tex)
   Hg2+ [extracellular space] ⇌ Hg2+ [periplasm]

636. L-histidine diffusion extracellular to periplasm (HIS_Ltex)
   L-histidine [extracellular space] ⇌ L-histidine [periplasm]

637. Transport of L-Histidine by Y+ Transporter, periplasmatic (HISCAT1pp)
   L-histidine [cytosol] ⇌ L-histidine [periplasm]

638. L-histidine transport via ABC system, periplasmatic (HISabcpp), EC 3.6.3.21
   ATP [cytosol] + Water [cytosol] + L-histidine [periplasm] → ADP [cytosol] + proton [cytosol] + L-histidine [cytosol] + hydrogenphosphate [cytosol]

639. L histidine transport in via proton symport, periplasmatic (HISt2pp)
   proton [periplasm] + L-histidine [periplasm] → proton [cytosol] + L-histidine [cytosol]

640. Hesperetin 3,7-Diglucuronide diffusion extracellular to periplasm (HST_37_DIGLCtex)
   Hesperetin 3,7-Diglucuronide [extracellular space] ⇌ Hesperetin 3,7-Diglucuronide [periplasm]

641. Glucuronate transport in via proton symport Hesperetin 3 7-Diglucuronide, periplasmatic (HST_37_DIGLCt2pp)
   proton [periplasm] + Hesperetin 3,7-Diglucuronide [periplasm] → proton [cytosol] + Hesperetin 3,7-Diglucuronide [cytosol]

642. Hesperetin 3-O-Glucuronide 7-Sulfate diffusion extracellular to periplasm (HST_3GLC_7Stex)
   Hesperetin 3-O-Glucuronide 7-Sulfate [extracellular space] ⇌ Hesperetin 3-O-Glucuronide 7-Sulfate [periplasm]

643. Glucuronate transport in via proton symport Hesperetin 3-O-Glucuronide 7-Sulfate, periplasmatic (HST_3GLC_7St2pp)
   proton [periplasm] + Hesperetin 3-O-Glucuronide 7-Sulfate [periplasm] → proton [cytosol] + Hesperetin 3-O-Glucuronide 7-Sulfate [cytosol]

644. Hesperetin 3-O-Glucuronide (Aglycone Of Hesperidin) diffusion extracellular to periplasm (HST_3_GLCtex)
   Hesperetin 3-O-Glucuronide (Aglycone Of Hesperidin) [extracellular space] ⇌ Hesperetin 3-O-Glucuronide (Aglycone Of Hesperidin) [periplasm]

645. Glucuronate transport in via proton symport Hesperetin 3-O-Glucuronide (Aglycone Of Hesperidin), periplasmatic (HST_3_GLCt2pp)
   proton [periplasm] + Hesperetin 3-O-Glucuronide (Aglycone Of Hesperidin) [periplasm] → proton [cytosol] + Hesperetin 3-O-Glucuronide (Aglycone Of Hesperidin) [cytosol]

646. beta-glucuronidase reaction product export Hesperetin 3-O-Glucuronide (Aglycone Of Hesperidin), periplasmatic (HST_3_GLCtepp)
   Hesperetin 3-O-Glucuronide (Aglycone Of Hesperidin) [cytosol] → Hesperetin 3-O-Glucuronide (Aglycone Of Hesperidin) [periplasm]

647. beta-glucuronidase reaction product export Hesperetin 3-O-Sulfate, periplasmatic (HST_3_Stepp)
   Hesperetin 3-O-Sulfate [cytosol] → Hesperetin 3-O-Sulfate [periplasm]

648. Hesperetin 3-O-Sulfate diffusion extracellular to periplasm (HST_3_Stex)
   Hesperetin 3-O-Sulfate [extracellular space] ⇌ Hesperetin 3-O-Sulfate [periplasm]

649. Hesperetin 7-O-Glucuronide 3-Sulfate diffusion extracellular to periplasm (HST_7GLC_3Stex)
   Hesperetin 7-O-Glucuronide 3-Sulfate [extracellular space] ⇌ Hesperetin 7-O-Glucuronide 3-Sulfate [periplasm]

650. Glucuronate transport in via proton symport Hesperetin 7-O-Glucuronide 3-Sulfate, periplasmatic (HST_7GLC_3St2pp)
   proton [periplasm] + Hesperetin 7-O-Glucuronide 3-Sulfate [periplasm] → proton [cytosol] + Hesperetin 7-O-Glucuronide 3-Sulfate [cytosol]

651. Hesperetin 7-O-Glucuronide (Aglycone Of Hesperidin) diffusion extracellular to periplasm (HST_7_GLCtex)
   Hesperetin 7-O-Glucuronide (Aglycone Of Hesperidin) [extracellular space] ⇌ Hesperetin 7-O-Glucuronide (Aglycone Of Hesperidin) [periplasm]

652. Glucuronate transport in via proton symport Hesperetin 7-O-Glucuronide (Aglycone Of Hesperidin), periplasmatic (HST_7_GLCt2pp)
   proton [periplasm] + Hesperetin 7-O-Glucuronide (Aglycone Of Hesperidin) [periplasm] → proton [cytosol] + Hesperetin 7-O-Glucuronide (Aglycone Of Hesperidin) [cytosol]

653. beta-glucuronidase reaction product export Hesperetin 7-O-Glucuronide (Aglycone Of Hesperidin), periplasmatic (HST_7_GLCtepp)
   Hesperetin 7-O-Glucuronide (Aglycone Of Hesperidin) [cytosol] → Hesperetin 7-O-Glucuronide (Aglycone Of Hesperidin) [periplasm]

654. beta-glucuronidase reaction product export Hesperetin 7-O-Sulfate, periplasmatic (HST_7_Stepp)
   Hesperetin 7-O-Sulfate [cytosol] → Hesperetin 7-O-Sulfate [periplasm]

655. Hesperetin 7-O-Sulfate diffusion extracellular to periplasm (HST_7_Stex)
   Hesperetin 7-O-Sulfate [extracellular space] ⇌ Hesperetin 7-O-Sulfate [periplasm]

656. beta-glucuronidase reaction product export Hesperetin, periplasmatic (HSTtepp)
   Hesperetin [cytosol] → Hesperetin [periplasm]

657. Hesperetin diffusion extracellular to periplasm (HSTtex)
   Hesperetin [extracellular space] ⇌ Hesperetin [periplasm]

658. Hypoxanthine diffusion extracellular to periplasm (HXANtex)
   Hypoxanthine [extracellular space] ⇌ Hypoxanthine [periplasm]

659. Hypoxanthine transport irreversible, periplasmatic (HYXNtipp)
   Hypoxanthine [periplasm] → Hypoxanthine [cytosol]

660. proton diffusion extracellular to periplasm (Htex)
   proton [extracellular space] ⇌ proton [periplasm]

661. ibuprofen acyl glucuronide diffusion extracellular to periplasm (IBUPGLUCtex)
   ibuprofen acyl glucuronide [extracellular space] ⇌ ibuprofen acyl glucuronide [periplasm]

662. Glucuronate transport in via proton symport ibuprofen acyl glucuronide, periplasmatic (IBUPGLUCt2pp)
   proton [periplasm] + ibuprofen acyl glucuronide [periplasm] → proton [cytosol] + ibuprofen acyl glucuronide [cytosol]

663. beta-glucuronidase reaction product export ibuprofen-S, periplasmatic (IBUP_Stepp)
   ibuprofen-S [cytosol] → ibuprofen-S [periplasm]

664. ibuprofen-S diffusion extracellular to periplasm (IBUP_Stex)
   ibuprofen-S [extracellular space] ⇌ ibuprofen-S [periplasm]

665. L-Idonate diffusion extracellular to periplasm (IDON_Ltex)
   L-Idonate [extracellular space] ⇌ L-Idonate [periplasm]

666. L-idonate transport via proton symport, reversible, periplasmatic (IDONt2rpp), EC 3.6.3
   proton [periplasm] + L-Idonate [periplasm] ⇌ proton [cytosol] + L-Idonate [cytosol]

667. L-isoleucine diffusion extracellular to periplasm (ILE_Ltex)
   L-isoleucine [extracellular space] ⇌ L-isoleucine [periplasm]

668. L-isoleucine transport via ABC system, periplasmatic (ILEabcpp)
   ATP [cytosol] + Water [cytosol] + L-isoleucine [periplasm] → ADP [cytosol] + proton [cytosol] + L-isoleucine [cytosol] + hydrogenphosphate [cytosol]

669. L-isoleucine reversible transport via proton symport, periplasmatic (ILEt2rpp)
   proton [periplasm] + L-isoleucine [periplasm] ⇌ proton [cytosol] + L-isoleucine [cytosol]

670. Indomethacin Glucuronide diffusion extracellular to periplasm (IMN_GLCtex)
   Indomethacin Glucuronide [extracellular space] ⇌ Indomethacin Glucuronide [periplasm]

671. Glucuronate transport in via proton symport Indomethacin Glucuronide, periplasmatic (IMN_GLCt2pp)
   proton [periplasm] + Indomethacin Glucuronide [periplasm] → proton [cytosol] + Indomethacin Glucuronide [cytosol]

672. beta-glucuronidase reaction product export Indomethacin, periplasmatic (IMNtepp)
   Indomethacin [cytosol] → Indomethacin [periplasm]

673. Indomethacin diffusion extracellular to periplasm (IMNtex)
   Indomethacin [extracellular space] ⇌ Indomethacin [periplasm]

674. indole-3-acetate diffusion extracellular to periplasm (IND3ACtex)
   indole-3-acetate [extracellular space] ⇌ indole-3-acetate [periplasm]

675. Indole-3-acetate transport in via proton symport reversible, periplasmatic (IND3ACt2rpp)
   proton [periplasm] + indole-3-acetate [periplasm] ⇌ proton [cytosol] + indole-3-acetate [cytosol]

676. Indole diffusion extracellular to periplasm (INDOLEtex)
   Indole [extracellular space] ⇌ Indole [periplasm]

677. Indole transport via proton symport, reversible, periplasmatic (INDOLEt2rpp)
   proton [periplasm] + Indole [periplasm] ⇌ proton [cytosol] + Indole [cytosol]

678. Inosine diffusion extracellular to periplasm (INStex)
   Inosine [extracellular space] ⇌ Inosine [periplasm]

679. Inosine Transport in via Proton Symport, Reversible, periplasmatic (INSt2pp)
   proton [periplasm] + Inosine [periplasm] ⇌ proton [cytosol] + Inosine [cytosol]

680. Indanyl Glucuronide M1 diffusion extracellular to periplasm (INV_M1tex)
   Indanyl Glucuronide M1 [extracellular space] ⇌ Indanyl Glucuronide M1 [periplasm]

681. Glucuronate transport in via proton symport Indanyl Glucuronide M1, periplasmatic (INV_M1t2pp)
   proton [periplasm] + Indanyl Glucuronide M1 [periplasm] → proton [cytosol] + Indanyl Glucuronide M1 [cytosol]

682. beta-glucuronidase reaction product export Indinavir, periplasmatic (INVtepp)
   Indinavir [cytosol] → Indinavir [periplasm]

683. Indinavir diffusion extracellular to periplasm (INVtex)
   Indinavir [extracellular space] ⇌ Indinavir [periplasm]

684. Isethionic acid diffusion extracellular to periplasm (ISETACtex)
   Isethionic acid [extracellular space] ⇌ Isethionic acid [periplasm]

685. isethionate transport via ABC system, periplasmatic (ISETACabcpp)
   ATP [cytosol] + Water [cytosol] + Isethionic acid [periplasm] → ADP [cytosol] + proton [cytosol] + Isethionic acid [cytosol] + hydrogenphosphate [cytosol]

686. Isoniazid diffusion extracellular to periplasm (ISNZDtex)
   Isoniazid [extracellular space] ⇌ Isoniazid [periplasm]

687. Isoniazid permease, periplasmatic (ISNZDppp)
   Isoniazid [periplasm] ⇌ Isoniazid [cytosol]

688. Isosorbide 5-Mononitrate 2-Beta-D-Glucuronide diffusion extracellular to periplasm (ISOSORBIDE_5MN_GLCtex)
   Isosorbide 5-Mononitrate 2-Beta-D-Glucuronide [extracellular space] ⇌ Isosorbide 5-Mononitrate 2-Beta-D-Glucuronide [periplasm]

689. Glucuronate transport in via proton symport Isosorbide 5-Mononitrate 2-Beta-D-Glucuronide, periplasmatic (ISOSORBIDE_5MN_GLCt2pp)
   proton [periplasm] + Isosorbide 5-Mononitrate 2-Beta-D-Glucuronide [periplasm] → proton [cytosol] + Isosorbide 5-Mononitrate 2-Beta-D-Glucuronide [cytosol]

690. beta-glucuronidase reaction product export Isosorbide 5-Mononitrate, periplasmatic (ISOSORBIDE_5MNtepp)
   Isosorbide 5-Mononitrate [cytosol] → Isosorbide 5-Mononitrate [periplasm]

691. Isosorbide 5-Mononitrate  diffusion extracellular to periplasm (ISOSORBIDE_5MNtex)
   Isosorbide 5-Mononitrate [extracellular space] ⇌ Isosorbide 5-Mononitrate [periplasm]

692. Ketoprofen Glucuronide diffusion extracellular to periplasm (KPROFEN_GLCtex)
   Ketoprofen Glucuronide [extracellular space] ⇌ Ketoprofen Glucuronide [periplasm]

693. Glucuronate transport in via proton symport Ketoprofen Glucuronide, periplasmatic (KPROFEN_GLCt2pp)
   proton [periplasm] + Ketoprofen Glucuronide [periplasm] → proton [cytosol] + Ketoprofen Glucuronide [cytosol]

694. beta-glucuronidase reaction product export Ketoprofen (2-(3-Benzoylphenyl)Propionic Acid), periplasmatic (KPROFENtepp)
   Ketoprofen (2-(3-Benzoylphenyl)Propionic Acid) [cytosol] → Ketoprofen (2-(3-Benzoylphenyl)Propionic Acid) [periplasm]

695. Ketoprofen (2-(3-Benzoylphenyl)Propionic Acid) diffusion extracellular to periplasm (KPROFENtex)
   Ketoprofen (2-(3-Benzoylphenyl)Propionic Acid) [extracellular space] ⇌ Ketoprofen (2-(3-Benzoylphenyl)Propionic Acid) [periplasm]

696. potassium diffusion extracellular to periplasm (Ktex)
   potassium [extracellular space] ⇌ potassium [periplasm]

697. potassium transport via uniport reversible (facilitated diffusion), periplasmatic (Kt1rpp)
   potassium [periplasm] ⇌ potassium [cytosol]

698. potassium proton antiporter irreversible, periplasmatic (Kt3pp)
   proton [periplasm] + potassium [cytosol] → proton [cytosol] + potassium [periplasm]

699. Lactulose diffusion extracellular to periplasm (LACTLtex)
   Lactulose [extracellular space] ⇌ Lactulose [periplasm]

700. Lactulose transport via proton symport, periplasmatic (LACTLtpp)
   proton [periplasm] + Lactulose [periplasm] ⇌ proton [cytosol] + Lactulose [cytosol]

701. D-lactate diffusion extracellular to periplasm (LAC_Dtex)
   D-lactate [extracellular space] ⇌ D-lactate [periplasm]

702. D-Lactate Transport via Proton Symport, periplasmatic (D_LACt2pp)
   proton [periplasm] + D-lactate [periplasm] ⇌ proton [cytosol] + D-lactate [cytosol]

703. L-lactate diffusion extracellular to periplasm (LAC_Ltex)
   L-lactate [extracellular space] ⇌ L-lactate [periplasm]

704. L-Lactate Reversible Transport via Proton Symport, periplasmatic (L_LACt2rpp)
   proton [periplasm] + L-lactate [periplasm] ⇌ proton [cytosol] + L-lactate [cytosol]

705. Lactose diffusion extracellular to periplasm (LCTStex)
   Lactose [extracellular space] ⇌ Lactose [periplasm]

706. lactose transport via ABC system (import), periplasmatic (LCTSabcpp)
   ATP [cytosol] + Water [cytosol] + Lactose [periplasm] → ADP [cytosol] + proton [cytosol] + Lactose [cytosol] + hydrogenphosphate [cytosol]

707. Lactose transport via proton symport, periplasmatic (LCTStpp)
   proton [periplasm] + Lactose [periplasm] ⇌ proton [cytosol] + Lactose [cytosol]

708. L-cysteate(1-) diffusion extracellular to periplasm (LCYSTtex)
   L-cysteate(1-) [extracellular space] ⇌ L-cysteate(1-) [periplasm]

709. L-cysteate transport via ABC system, periplasmatic (LCYSTabcpp)
   L-cysteate(1-) [periplasm] + ATP [cytosol] + Water [cytosol] → L-cysteate(1-) [cytosol] + ADP [cytosol] + proton [cytosol] + hydrogenphosphate [cytosol]

710. L-leucine diffusion extracellular to periplasm (LEU_Ltex)
   L-leucine [extracellular space] ⇌ L-leucine [periplasm]

711. L-leucine transport via ABC system, periplasmatic (LEUabcpp)
   ATP [cytosol] + Water [cytosol] + L-leucine [periplasm] → ADP [cytosol] + proton [cytosol] + L-leucine [cytosol] + hydrogenphosphate [cytosol]

712. L-leucine reversible transport via proton symport, periplasmatic (LEUt2rpp)
   proton [periplasm] + L-leucine [periplasm] ⇌ proton [cytosol] + L-leucine [cytosol]

713. beta-glucuronidase reaction product export Losartan-E3174/ losartan-M6, periplasmatic (LST4EXPtepp)
   Losartan-E3174/ losartan-M6 [cytosol] → Losartan-E3174/ losartan-M6 [periplasm]

714. Losartan-E3174/ losartan-M6 diffusion extracellular to periplasm (LST4EXPtex)
   Losartan-E3174/ losartan-M6 [extracellular space] ⇌ Losartan-E3174/ losartan-M6 [periplasm]

715. Losartan-N1-glucuronide diffusion extracellular to periplasm (LSTN1GLUCtex)
   Losartan-N1-glucuronide [extracellular space] ⇌ Losartan-N1-glucuronide [periplasm]

716. Glucuronate transport in via proton symport Losartan-N1-glucuronide, periplasmatic (LSTN1GLUCt2pp)
   proton [periplasm] + Losartan-N1-glucuronide [periplasm] → proton [cytosol] + Losartan-N1-glucuronide [cytosol]

717. Losartan-M4 (glucuronide derivative) diffusion extracellular to periplasm (LSTNM4tex)
   Losartan-M4 (glucuronide derivative) [extracellular space] ⇌ Losartan-M4 (glucuronide derivative) [periplasm]

718. Glucuronate transport in via proton symport Losartan-M4 (glucuronide derivative), periplasmatic (LSTNM4t2pp)
   proton [periplasm] + Losartan-M4 (glucuronide derivative) [periplasm] → proton [cytosol] + Losartan-M4 (glucuronide derivative) [cytosol]

719. Losartan-N2-glucuronide / Losartan-M7 diffusion extracellular to periplasm (LSTNM7tex)
   Losartan-N2-glucuronide / Losartan-M7 [extracellular space] ⇌ Losartan-N2-glucuronide / Losartan-M7 [periplasm]

720. Glucuronate transport in via proton symport Losartan-N2-glucuronide / Losartan-M7, periplasmatic (LSTNM7t2pp)
   proton [periplasm] + Losartan-N2-glucuronide / Losartan-M7 [periplasm] → proton [cytosol] + Losartan-N2-glucuronide / Losartan-M7 [cytosol]

721. beta-glucuronidase reaction product export Losartan, periplasmatic (LSTNtepp)
   Losartan [cytosol] → Losartan [periplasm]

722. Losartan diffusion extracellular to periplasm (LSTNtex)
   Losartan [extracellular space] ⇌ Losartan [periplasm]

723. Glycodeoxycholic Acid diffusion extracellular to periplasm (M01989tex)
   Glycodeoxycholic Acid [extracellular space] ⇌ Glycodeoxycholic Acid [periplasm]

724. Maltohexaose diffusion extracellular to periplasm (MALTHXtex)
   Maltohexaose [extracellular space] ⇌ Maltohexaose [periplasm]

725. maltohexaose transport via ABC system, periplasmatic (MALTHXabcpp)
   ATP [cytosol] + Water [cytosol] + Maltohexaose [periplasm] → ADP [cytosol] + proton [cytosol] + Maltohexaose [cytosol] + hydrogenphosphate [cytosol]

726. maltotriose diffusion extracellular to periplasm (MALTTRtex)
   maltotriose [extracellular space] ⇌ maltotriose [periplasm]

727. Maltotriose transport via ABC system, periplasmatic (MALTTRabcpp), EC 3.6.3
   ATP [cytosol] + Water [cytosol] + maltotriose [periplasm] → ADP [cytosol] + proton [cytosol] + maltotriose [cytosol] + hydrogenphosphate [cytosol]

728. Maltose diffusion extracellular to periplasm (MALTtex)
   Maltose [extracellular space] ⇌ Maltose [periplasm]

729. maltose transport via ABC system, periplasmatic (MALTabcpp), EC 3.6.3.19
   ATP [cytosol] + Water [cytosol] + Maltose [periplasm] → ADP [cytosol] + proton [cytosol] + Maltose [cytosol] + hydrogenphosphate [cytosol]

730. maltose transport via PEP:Pyr PTS, periplasmatic (MALTptspp)
   Maltose [periplasm] + Phosphoenolpyruvate [cytosol] → Maltose 6-phosphate [cytosol] + Pyruvate [cytosol]

731. (S)-malate(2-) diffusion extracellular to periplasm (MAL_Ltex)
   L-malate [extracellular space] ⇌ L-malate [periplasm]

732. Malate transport via proton symport (2 H), periplasmatic (MALt2_2pp)
   2 proton [periplasm] + L-malate [periplasm] → 2 proton [cytosol] + L-malate [cytosol]

733. L-malate reversible transport via proton symport, periplasmatic (MALt2rpp)
   proton [periplasm] + L-malate [periplasm] ⇌ proton [cytosol] + L-malate [cytosol]

734. D-Mannose 6-phosphate diffusion extracellular to periplasm (MAN6Ptex)
   D-Mannose 6-phosphate [extracellular space] ⇌ D-Mannose 6-phosphate [periplasm]

735. Mannose-6-phosphate transport via phosphate antiport, periplasmatic (MAN6Pt6_2pp)
   D-Mannose 6-phosphate [periplasm] + 2 hydrogenphosphate [cytosol] → D-Mannose 6-phosphate [cytosol] + 2 hydrogenphosphate [periplasm]

736. mannotriose (beta-1,4) diffusion extracellular to periplasm (MANTRtex)
   mannotriose (beta-1,4) [extracellular space] ⇌ mannotriose (beta-1,4) [periplasm]

737. mannotriose transport via ABC transporter, periplasmatic (MANTRabcpp)
   ATP [cytosol] + Water [cytosol] + mannotriose (beta-1,4) [periplasm] → ADP [cytosol] + proton [cytosol] + mannotriose (beta-1,4) [cytosol] + hydrogenphosphate [cytosol]

738. D-Mannose diffusion extracellular to periplasm (MANtex)
   D-Mannose [extracellular space] ⇌ D-Mannose [periplasm]

739. mannose transport via ABC transporter, periplasmatic (MANabcpp)
   ATP [cytosol] + Water [cytosol] + D-Mannose [periplasm] → ADP [cytosol] + proton [cytosol] + D-Mannose [cytosol] + hydrogenphosphate [cytosol]

740. D-mannose transport via PEP:Pyr PTS, periplasmatic (MANptspp)
   D-Mannose [periplasm] + Phosphoenolpyruvate [cytosol] → D-Mannose 6-phosphate [cytosol] + Pyruvate [cytosol]

741. Midazolam-Glucuronide diffusion extracellular to periplasm (MDZGLCtex)
   Midazolam-Glucuronide [extracellular space] ⇌ Midazolam-Glucuronide [periplasm]

742. Glucuronate transport in via proton symport Midazolam-glucuronide, periplasmatic (MDZGLCt2pp)
   proton [periplasm] + Midazolam-Glucuronide [periplasm] → proton [cytosol] + Midazolam-Glucuronide [cytosol]

743. Midazolam Glucuronide diffusion extracellular to periplasm (MDZ_GLCtex)
   Midazolam Glucuronide [extracellular space] ⇌ Midazolam Glucuronide [periplasm]

744. Glucuronate transport in via proton symport Midazolam Glucuronide, periplasmatic (MDZ_GLCt2pp)
   proton [periplasm] + Midazolam Glucuronide [periplasm] → proton [cytosol] + Midazolam Glucuronide [cytosol]

745. beta-glucuronidase reaction product export Midazolam, periplasmatic (MDZtepp)
   Midazolam [cytosol] → Midazolam [periplasm]

746. Midazolam diffusion extracellular to periplasm (MDZtex)
   Midazolam [extracellular space] ⇌ Midazolam [periplasm]

747. Melibiose diffusion extracellular to periplasm (MELIBtex)
   Melibiose [extracellular space] ⇌ Melibiose [periplasm]

748. Melibiose transport in via symport, reversible, periplasmatic (MELIBt2rpp)
   proton [periplasm] + Melibiose [periplasm] ⇌ proton [cytosol] + Melibiose [cytosol]

749. methanol diffusion extracellular to periplasm (MEOHtex)
   methanol [extracellular space] ⇌ methanol [periplasm]

750. Methanol Diffusion, periplasmatic (MEOHt2pp)
   methanol [periplasm] ⇌ methanol [cytosol]

751. L-methionyl-L-alanine diffusion extracellular to periplasm (METALAtex)
   L-methionyl-L-alanine [extracellular space] ⇌ L-methionyl-L-alanine [periplasm]

752. L-methionyl-L-alanine transport via ABC system, periplasmatic (METALAabcpp)
   ATP [cytosol] + Water [cytosol] + L-methionyl-L-alanine [periplasm] → ADP [cytosol] + proton [cytosol] + L-methionyl-L-alanine [cytosol] + hydrogenphosphate [cytosol]

753. L-methionine-R-sulfoxide diffusion extracellular to periplasm (METSOX_R_Ltex)
   L-methionine-R-sulfoxide [extracellular space] ⇌ L-methionine-R-sulfoxide [periplasm]

754. L-methionine R-oxide transport via ABC system, periplasmatic (METSOX2abcpp)
   ATP [cytosol] + Water [cytosol] + L-methionine-R-sulfoxide [periplasm] → ADP [cytosol] + proton [cytosol] + L-methionine-R-sulfoxide [cytosol] + hydrogenphosphate [cytosol]

755. L-Methionine Sulfoxide diffusion extracellular to periplasm (METSOX_S_Ltex)
   L-Methionine Sulfoxide [extracellular space] ⇌ L-Methionine Sulfoxide [periplasm]

756. L-methionine S-oxide transport via ABC system, periplasmatic (METSOX1abcpp)
   ATP [cytosol] + Water [cytosol] + L-Methionine Sulfoxide [periplasm] → ADP [cytosol] + proton [cytosol] + L-Methionine Sulfoxide [cytosol] + hydrogenphosphate [cytosol]

757. D-Methionine diffusion extracellular to periplasm (MET_Dtex)
   D-Methionine [extracellular space] ⇌ D-Methionine [periplasm]

758. D-methionine transport via ABC system, periplasmatic (METDabcpp)
   ATP [cytosol] + Water [cytosol] + D-Methionine [periplasm] → ADP [cytosol] + proton [cytosol] + D-Methionine [cytosol] + hydrogenphosphate [cytosol]

759. L-methionine diffusion extracellular to periplasm (MET_Ltex)
   L-methionine [extracellular space] ⇌ L-methionine [periplasm]

760. L-methionine transport via ABC system, periplasmatic (METabcpp)
   ATP [cytosol] + Water [cytosol] + L-methionine [periplasm] → ADP [cytosol] + proton [cytosol] + L-methionine [cytosol] + hydrogenphosphate [cytosol]

761. magnesium diffusion extracellular to periplasm (MG2tex)
   magnesium [extracellular space] ⇌ magnesium [periplasm]

762. magnesium transport via ABC system, periplasmatic (MG2abcpp)
   ATP [cytosol] + Water [cytosol] + magnesium [periplasm] → ADP [cytosol] + proton [cytosol] + magnesium [cytosol] + hydrogenphosphate [cytosol]

763. magnesium transport in/out via permease (no H+), periplasmatic (MGt5pp)
   magnesium [cytosol] ⇌ magnesium [periplasm]

764. Misonidazole Glucuronide diffusion extracellular to periplasm (MISO_GLCtex)
   Misonidazole Glucuronide [extracellular space] ⇌ Misonidazole Glucuronide [periplasm]

765. Glucuronate transport in via proton symport Misonidazole Glucuronide, periplasmatic (MISO_GLCt2pp)
   proton [periplasm] + Misonidazole Glucuronide [periplasm] → proton [cytosol] + Misonidazole Glucuronide [cytosol]

766. beta-glucuronidase reaction product export Misonidazole, periplasmatic (MISOtepp)
   Misonidazole [cytosol] → Misonidazole [periplasm]

767. Misonidazole diffusion extracellular to periplasm (MISOtex)
   Misonidazole [extracellular space] ⇌ Misonidazole [periplasm]

768. Menaquinone Secretion/ Uptake (Menaquinone 8), periplasmatic (MK8tpp)
   Menaquinone 8 [cytosol] ⇌ Menaquinone 8 [periplasm]

769. Menaquinone 8 diffusion extracellular to periplasm (MQN8tex)
   Menaquinone 8 [extracellular space] ⇌ Menaquinone 8 [periplasm]

770. Mn2+ diffusion extracellular to periplasm (MN2tex)
   Mn2+ [extracellular space] ⇌ Mn2+ [periplasm]

771. manganese transport in via proton symport, periplasmatic (MNt2pp)
   proton [periplasm] + Mn2+ [periplasm] → proton [cytosol] + Mn2+ [cytosol]

772. D-Mannitol diffusion extracellular to periplasm (MNLtex)
   D-Mannitol [extracellular space] ⇌ D-Mannitol [periplasm]

773. mannitol transport via PEP:Pyr PTS, periplasmatic (MNLptspp)
   D-Mannitol [periplasm] + Phosphoenolpyruvate [cytosol] → D-Mannitol 1-phosphate [cytosol] + Pyruvate [cytosol]